One subsystem of Model Exported from COBRA Toolbox (HaijiaoShi/BIM), a genome-scale metabolic model of an organism or community that the file does not name: 9 reactions and 8 genes.
The model file names no subsystems; reactions are grouped by the subsystem or pathway that their identifiers have in BiGG, VMH, KEGG or MetaCyc, so a group may be only a fragment of its pathway.

1. Adenylyl-sulfate kinase, EC 2.7.1.25
   Adenosine 5-phosphosulfate + ATP → ADP + H+ + 3-Phosphoadenylyl sulfate  (cytosol)
   Genes: RTMO06057

2. Phosphoadenylyl-sulfate reductase (thioredoxin), EC 1.8.4.8
   3-Phosphoadenylyl sulfate + thioredoxin → Adenosine 3,5-bisphosphate + Sulfite + thioredoxin  (cytosol)
   Genes: RTMO06058

3. 3,5-bisphosphate nucleotidase, EC 3.1.3.7, 3.1.3.97
   H2O + Adenosine 3,5-bisphosphate → AMP + Orthophosphate  (cytosol)
   Genes: RTMO06059

4. L-Cysteine hydrogen-sulfide-lyase (deaminating (No1), EC 4.4.1.1, 4.4.1.28, 4.4.1.8
   pmet_CYSDS + 0.27121 prot_GK2602 → Hydrogen + Ammonium + Pyruvate  (cytosol)
   Genes: RTMO03882 or RTMO04263

5. L-Cysteine hydrogen-sulfide-lyase (deaminating (No2), EC 4.4.1.1, 4.4.1.28, 4.4.1.8
   pmet_CYSDS + 0.43975 prot_AOT13_RS17175 → Hydrogen + Ammonium + Pyruvate  (cytosol)
   Genes: RTMO03882 or RTMO04263

6. L-Cysteine hydrogen-sulfide-lyase (deaminating (No3), EC 4.4.1.1, 4.4.1.28, 4.4.1.8
   pmet_CYSDS + 0.37706 prot_DV712_RS13925 → Hydrogen + Ammonium + Pyruvate  (cytosol)
   Genes: RTMO03882 or RTMO04263

7. L-Cysteine:2-oxoglutarate aminotransferase (No1), EC 2.6.1.1, 2.6.1.3
   2-Oxoglutarate + L-Cysteine + H+ + 0.40561 prot_AOT13_RS01060 → L-Glutamate + Mercaptopyruvate  (cytosol)
   Genes: RTMO03310 or RTMO04309

8. acetyl-CoA:L-serine O-acetyltransferase, EC 2.3.1.30
   Acetyl-CoA + L-Serine → O-Acetyl-L-serine + CoA  (cytosol)
   Genes: RTMO04866

9. acetyl-CoA:L-serine O-acetyltransferase (reversible) (No1), EC 2.3.1.30
   O-Acetyl-L-serine + CoA + 0.0013153 prot_AOT13_RS02525 → Acetyl-CoA + L-Serine  (cytosol)
   Genes: RTMO04866

Subsystem: Cysteine Metabolism